Escherichia_coli_iCH360_primary_catalysis_only (marco-corrao/iCH360_paper): Histidine metabolism
Organism: Escherichia coli
10 reactions and 9 genes.
The model file names no subsystems; reactions are grouped by the subsystem or pathway that their identifiers have in BiGG, VMH, KEGG or MetaCyc, so a group may be only a fragment of its pathway.

reaction | equation | compartment | EC | gene rule | PMID
Phosphoribosylpyrophosphate synthetase | ATP + Alpha-D-Ribose 5-phosphate <=> AMP + H+ + 5-Phospho-alpha-D-ribose 1-diphosphate | cytosol | 2.7.6.1 | prs | -
ATP phosphoribosyltransferase | ATP + 5-Phospho-alpha-D-ribose 1-diphosphate => Diphosphate + 1-(5-Phosphoribosyl)-ATP | cytosol | 2.4.2.17 | hisG | -
Phosphoribosyl-ATP pyrophosphatase | H2O + 1-(5-Phosphoribosyl)-ATP => H+ + Diphosphate + 1-(5-Phosphoribosyl)-AMP | cytosol | 3.6.1.31 | hisI | -
Phosphoribosyl-AMP cyclohydrolase | H2O + 1-(5-Phosphoribosyl)-AMP => 1-(5-Phosphoribosyl)-5-[(5-phosphoribosylamino)methylideneamino]imidazole-4-carboxamide | cytosol | 3.5.4.19 | hisI | -
1-(5-phosphoribosyl)-5-[(5-phosphoribosylamino)methylideneamino)imidazole-4-carboxamide isomerase | 1-(5-Phosphoribosyl)-5-[(5-phosphoribosylamino)methylideneamino]imidazole-4-carboxamide <=> 5-[(5-phospho-1-deoxyribulos-1-ylamino)methylideneamino]-1-(5-phosphoribosyl)imidazole-4-carboxamide | cytosol | 5.3.1.16 | hisA | -
Imidazole-glycerol-3-phosphate synthase | L-Glutamine + 5-[(5-phospho-1-deoxyribulos-1-ylamino)methylideneamino]-1-(5-phosphoribosyl)imidazole-4-carboxamide => 5-Amino-1-(5-Phospho-D-ribosyl)imidazole-4-carboxamide + D-erythro-1-(Imidazol-4-yl)glycerol 3-phosphate + L-Glutamate + H+ | cytosol | 4.1.3.-, 2.4.2.- | hisH and hisF | -
Imidazoleglycerol-phosphate dehydratase | D-erythro-1-(Imidazol-4-yl)glycerol 3-phosphate => H2O + 3-(Imidazol-4-yl)-2-oxopropyl phosphate | cytosol | 4.2.1.19 | hisB | -
Histidinol-phosphate transaminase | L-Glutamate + 3-(Imidazol-4-yl)-2-oxopropyl phosphate => 2-Oxoglutarate + L-Histidinol phosphate | cytosol | 2.6.1.9 | hisC | -
Histidinol-phosphatase | H2O + L-Histidinol phosphate => L-Histidinol + Phosphate | cytosol | 3.1.3.15 | hisB | -
Histidinol dehydrogenase | H2O + L-Histidinol + 2 Nicotinamide adenine dinucleotide => 3 H+ + L-Histidine + 2 Nicotinamide adenine dinucleotide - reduced | cytosol | 1.1.1.23 | hisD | -

Genes: hisG, hisD, hisB, prs, hisI, hisA, hisC, hisH, hisF